Alanine and aspartate metabolism in Helicobacter pylori GAM96Ai
Subsystem of AGORA2 Helicobacter pylori GAM96Ai, a genome-scale metabolic model of Helicobacter pylori GAM96Ai, version 2.01. It holds 10 reactions and 10 genes.
Reactions are grouped by the subsystem they have in other AGORA2 strains.

1. L-alanine dehydrogenase, EC 1.4.1.1
   L-alanine + H2O + NAD+ → H+ + NADH + Ammonium + Pyruvate  (cytoplasm)
   Genes: 1159058.3.1332.peg

2. Alanine Racemase, EC 5.1.1.1
   L-alanine ⇌ D-alanine  (cytoplasm)
   Genes: 1159058.3.1192.peg
   Rhea 20252; KEGG R00401; MetaNetX MNXR95693

3. D-alanine--D-alanine ligase (EC 6.3.2.4)
   2 D-alanine + ATP → ADP + D-Alanyl-D-alanine + H+ + phosphate  (cytoplasm)
   MetaNetX MNXR614

4. D-Amino acid dehydrogenase, EC 1.4.99.1
   D-alanine + FAD + H2O → FADH2 + Ammonium + Pyruvate  (cytoplasm)
   Genes: HMPREF1430_RS04700
   MetaNetX MNXR82105

5. Argininosuccinate Lyase, EC 4.3.2.1
   N(omega)-(L-Arginino)succinate ⇌ L-arginine + Fumarate  (cytoplasm)
   Genes: 1159058.3.1249_25.peg
   Rhea 24023; KEGG R01086; MetaNetX MNXR95948

6. L Aspartate ammonia ligase ADP forming, irreversible
   L-aspartate + ATP + Ammonium → ADP + L-asparagine + H+ + phosphate  (cytoplasm)
   Genes: WP_001937797.1

7. L-Asparagine:hydroxylamine gamma-aspartyltransferase
   L-asparagine + H+ + Hydroxylamine ⇌ L-Aspartylhydroxamate + Ammonium  (cytoplasm)
   Genes: WP_000117399.1

8. L-Asparagine Amidohydrolase / Cyanoamino Acid Metabolism / Nitrogen Metabolism Ec:3.5.1.1 Ec:3.5.1.38
   L-asparagine + H2O → L-aspartate + Ammonium  (cytoplasm)
   Genes: 1159058.3.852_15.peg
   MetaNetX MNXR81754

9. L-aspartase, EC 4.3.1.1
   L-aspartate → Fumarate + Ammonium  (cytoplasm)
   Genes: HMPREF1430_RS03030 or WP_001217501.1
   Rhea 16604; KEGG R00490; MetaNetX MNXR96099

10. Aspartate Transaminase, EC 2.6.1.1
   2-Oxoglutarate + L-aspartate ⇌ L-glutamate + Oxaloacetate  (cytoplasm)
   Genes: 1159058.3.1244.peg
   Rhea 21827; KEGG R00355; MetaNetX MNXR96079